# De Novo Triacylglycerol Biosynthesis TG(19:0/i-21:0/a-15:0) (SMP0033527, PW034429)

Organism: Homo sapiens
Category: Metabolic

## Summary
A triglyceride (TG, triacylglycerol, TAG, or triacylglyceride) is an ester derived from glycerol and three fatty acids. Triglycerides are the main constituents of body fat in humans and other animals, as well as vegetable fat. They are also present in the blood to enable the bidirectional transference of adipose fat and blood glucose from the liver, and are a major component of human skin oils. (Wikipedia) De novo biosynthesis of triglycerides is also known as the phosphatidic acid pathway, and it is mainly associated with the liver and adipose tissue. All membrane-localized enzymes are coloured dark green in the image. First, dihydroxyacetone phosphate (or glycerone phosphate) from glycolysis is used by the cytosolic enzyme glycerol-3-phosphate dehydrogenase [NAD(+)] to synthesize sn-glycerol 3-phosphate. Second, the mitochondrial outer membrane enzyme glycerol-3-phosphate acyltransferase esterifies an acyl-group to the sn-1 position of sn-glycerol 3-phosphate to form 1-acyl-sn-glycerol 3-phosphate (lysophosphatidic acid or LPA). The next three steps are localized to the endoplasmic reticulum membrane. The enzyme 1-acyl-sn-glycerol-3-phosphate acyltransferase converts LPA into phosphatidic acid (1,2-diacyl-sn-glycerol 3-phosphate) by esterifying an acyl-group to the sn-2 position of the glycerol backbone. Next, magnesium-dependent phosphatidate phosphatase catalyzes the conversion of phosphatidic acid into diacylglycerol. Last, the enzyme diacylglycerol O-acyltransferase synthesizes triacylglycerol from diacylglycerol and a fatty acyl-CoA.

## Reactions
1. NADH + Dihydroxyacetone phosphate + Hydrogen Ion => NAD + Glycerol 3-phosphate; catalyst: Glycerol-3-phosphate dehydrogenase [NAD(+)], cytoplasmic (GPD1)
2. Nonadecanoyl-CoA + Glycerol 3-phosphate => Coenzyme A + LPA(19:0/0:0); catalyst: Glycerol-3-phosphate acyltransferase 1, mitochondrial (GPAM)
3. Isoheneicosanoyl-CoA + LPA(19:0/0:0) => Coenzyme A + PA(19:0/i-21:0); catalyst: 1-acyl-sn-glycerol-3-phosphate acyltransferase alpha (AGPAT1)
4. Water + PA(19:0/i-21:0) => DG(19:0/i-21:0/0:0) + Phosphate; catalyst: Phosphatidate phosphatase LPIN1 (LPIN1)
5. Anteisopentadecanoyl-CoA + DG(19:0/i-21:0/0:0) => Coenzyme A + TG(19:0/i-21:0/a-15:0); catalyst: Diacylglycerol O-acyltransferase 1 (DGAT1)

## Linked pathways
Glycolysis via Dihydroxyacetone phosphate

## Proteins
Glycerol-3-phosphate acyltransferase 1, mitochondrial (GPAM, Q9HCL2); Glycerol-3-phosphate dehydrogenase [NAD(+)], cytoplasmic (GPD1, P21695); 1-acyl-sn-glycerol-3-phosphate acyltransferase alpha (AGPAT1, Q99943); Diacylglycerol O-acyltransferase 1 (DGAT1, O75907); Phosphatidate phosphatase LPIN1 (LPIN1, Q14693)

## Metabolites
Anteisopentadecanoyl-CoA; Coenzyme A; DG(19:0/i-21:0/0:0); Dihydroxyacetone phosphate; Glycerol 3-phosphate; Hydrogen Ion; Isoheneicosanoyl-CoA; LPA(19:0/0:0); NAD; NADH; Nonadecanoyl-CoA; PA(19:0/i-21:0); Phosphate; TG(19:0/i-21:0/a-15:0); Water

## References
PMID 18238778, PMID 21873652, PMID 16214399, PMID 8944226, PMID 24549054, PMID 7772607, PMID 14702039, PMID 17974005